# Cardiolipin Biosynthesis CL(14:0/i-15:0/i-17:0/i-21:0) (SMP0203518)

Organism: Homo sapiens
Category: Metabolic

## Description
Cardiolipin (CL) is an important component of the inner mitochondrial membrane where it constitutes about 20% of the total lipid composition. It is essential for the optimal function of numerous enzymes that are involved in mitochondrial energy metabolism (Wikipedia). Cardiolipin biosynthesis occurs mainly in the mitochondria, but there also exists an alternative synthesis route for CDP-diacylglycerol that takes place in the endoplasmic reticulum. This second route may supplement this pathway. All membrane-localized enzymes are coloured dark green in the image. First, dihydroxyacetone phosphate (or glycerone phosphate) from glycolysis is used by the cytosolic enzyme glycerol-3-phosphate dehydrogenase [NAD(+)] to synthesize sn-glycerol 3-phosphate. Second, the mitochondrial outer membrane enzyme glycerol-3-phosphate acyltransferase esterifies an acyl-group to the sn-1 position of sn-glycerol 3-phosphate to form 1-acyl-sn-glycerol 3-phosphate (lysophosphatidic acid or LPA). Third, the enzyme 1-acyl-sn-glycerol-3-phosphate acyltransferase converts LPA into phosphatidic acid (PA or 1,2-diacyl-sn-glycerol 3-phosphate) by esterifying an acyl-group to the sn-2 position of the glycerol backbone. PA is then transferred to the inner mitochondrial membrane to continue cardiolipin synthesis. Fourth, magnesium-dependent phosphatidate cytidylyltransferase catalyzes the conversion of PA into CDP-diacylglycerol. Fifth, CDP-diacylglycerol--glycerol-3-phosphate 3-phosphatidyltransferase synthesizes phosphatidylglycerophosphate (PGP). Sixth, phosphatidylglycerophosphatase and protein-tyrosine phosphatase dephosphorylates PGP to form phosphatidylglycerol (PG). Last, cardiolipin synthase catalyzes the synthesis of cardiolipin by transferring a phosphatidyl group from a second CDP-diacylglycerol to PG. It requires a divalent metal cation cofactor.

## Proteins
Glycerol-3-phosphate dehydrogenase [NAD(+)], cytoplasmic (GPD1, P21695); 1-Acyl-sn-glycerol-3-phosphate acyltransferase epsilon (AGPAT5, Q9NUQ2); Phosphatidate cytidylyltransferase 2 (CDS2, O95674); CDP-diacylglycerol--glycerol-3-phosphate 3-phosphatidyltransferase, mitochondrial (PGS1, Q32NB8); Phosphatidylglycerophosphatase and protein-tyrosine phosphatase 1 (PTPMT1, Q8WUK0); Cardiolipin synthase (CRLS1, Q9UJA2); Glycerol-3-phosphate acyltransferase

## Genes in the diagram
GPAM

## Metabolites
CDP-DG(i-17:0/i-21:0); Coenzyme A; Cytidine monophosphate; Cytidine triphosphate; Dihydroxyacetone phosphate; Glycerol 3-phosphate; Hydrogen Ion; Isopentadecanoyl-CoA; LysoPA(14:0/0:0); NAD; NADH; PA(14:0/i-15:0); PG(16:0/16:0); Phosphate; Pyrophosphate; Tetradecanoyl-CoA ; Water

## Reactions among these elements
1. Dihydroxyacetone phosphate + NADH => Glycerol 3-phosphate + NAD; catalyst: Glycerol-3-phosphate dehydrogenase [NAD(+)], cytoplasmic (GPD1)
2. Tetradecanoyl-CoA  + Glycerol 3-phosphate => Coenzyme A + LysoPA(14:0/0:0); catalyst: Glycerol-3-phosphate acyltransferase (GPAM), glycerol-3-phosphate acyltransferase

## References
PMID 16678169, PMID 21173190, PMID 22409430, PMID 16460752, PMID 24549054, PMID 7772607, PMID 14702039, PMID 17974005